Glycerolipid metabolism in Pseudomonas fluorescens
Subsystem of Pseudomonas_fluorescens_SBW25_SEED_model (auz107/DS_Lab), a genome-scale metabolic model of Pseudomonas fluorescens. It holds 3 reactions and 10 genes.
The model file names no subsystems; reactions are grouped by the subsystem or pathway that their identifiers have in BiGG, VMH, KEGG or MetaCyc, so a group may be only a fragment of its pathway.

- NAD + Glycerol <=> H+ + NADH + D-Glyceraldehyde in the cytosol_0. Glycerol:NAD+ oxidoreductase (EC 1.1.1.1), encoded by kb|g.392.peg.0 or kb|g.392.peg.1121 or kb|g.392.peg.5123 or kb|g.392.peg.4269 or kb|g.392.peg.3161.
- H2O + NAD + D-Glyceraldehyde => 2 H+ + NADH + Glycerate in the cytosol_0. D-Glyceraldehyde:NAD+ oxidoreductase (EC 1.2.1.3), encoded by kb|g.392.peg.5489 or kb|g.392.peg.3242 or kb|g.392.peg.840 or kb|g.392.peg.1565.
- ATP + Glycerol <=> Glycerol-3-phosphate + ADP in the cytosol_0. ATP:glycerol 3-phosphotransferase (EC 2.7.1.30), encoded by kb|g.392.peg.946.

Genes: kb|g.392.peg.0, kb|g.392.peg.1121, kb|g.392.peg.5123, kb|g.392.peg.4269, kb|g.392.peg.3161, kb|g.392.peg.946, kb|g.392.peg.5489, kb|g.392.peg.3242, kb|g.392.peg.840, kb|g.392.peg.1565